Primary bile acid biosynthesis in an organism or community that the file does not name
Subsystem of FNEB6-bin-1_model_KBase_model (celawson87/reverseEcology), a genome-scale metabolic model of an organism or community that the file does not name. It holds 4 reactions and 1 gene.
The model file names no subsystems; reactions are grouped by the subsystem or pathway that their identifiers have in BiGG, VMH, KEGG or MetaCyc, so a group may be only a fragment of its pathway.

1. chenodeoxycholoyltaurine amidohydrolase (rxn02796_c0), EC 3.5.1.24, 3.5.1.74
   H2O + Taurochenodeoxycholate <=> Taurine + Chenodiol  (cytosol_0)
   Genes: FNEB6-bin-1.genome.CDS.2013

2. Taurocholate amidohydrolase (rxn02015_c0), EC 3.5.1.24
   H2O + Taurocholate <=> Taurine + Cholate  (cytosol_0)
   Genes: FNEB6-bin-1.genome.CDS.2013

3. Glycocholate amidohydrolase (rxn04068_c0), EC 3.5.1.24
   H2O + Glycocholate <=> Glycine + Cholate  (cytosol_0)
   Genes: FNEB6-bin-1.genome.CDS.2013

4. Glycochenodeoxycholate amidohydrolase (rxn02795_c0), EC 3.5.1.24
   H2O + Glycochenodeoxycholate <=> Glycine + Chenodiol  (cytosol_0)
   Genes: FNEB6-bin-1.genome.CDS.2013